6-hydroxymethyl-dihydropterin diphosphate biosynthesis IV (Plasmodium) in an organism or community that the file does not name
Subsystem of A_muciniphila_BAA835 (cumbof/muODE), a genome-scale metabolic model of an organism or community that the file does not name. It holds 5 reactions and 1 gene.

1. GTP 7,8-8,9-dihydrolase, EC 3.5.4.16
   H2O + GTP → 2 H+ + Formate + 7,8-Dihydroneopterin 3'-triphosphate  (cytosol)
   Genes: NC_010655_1_95

2. formamidopyrimidine nucleoside triphosphate amidohydrolase, EC 3.5.4.16
   H2O + Formamidopyrimidine nucleoside triphosphate ⇌ H+ + Formate + 2,5-Diaminopyrimidine nucleoside triphosphate  (cytosol)
   Genes: NC_010655_1_95

3. 2,5-Diaminopyrimidine nucleoside triphosphate mutase, EC 3.5.4.16
   2,5-Diaminopyrimidine nucleoside triphosphate ⇌ 2,5-Diamino-6-(5'-triphosphoryl-3',4'-trihydroxy-2'-oxopentyl)- amino-4-oxopyrimidine  (cytosol)
   Genes: NC_010655_1_95

4. 2-Amino-4-hydroxy-6-(erythro-1,2,3-trihydroxypropyl) dihydropteridine triphosphate hydrolase, EC 3.5.4.16
   2,5-Diamino-6-(5'-triphosphoryl-3',4'-trihydroxy-2'-oxopentyl)- amino-4-oxopyrimidine → H2O + 7,8-Dihydroneopterin 3'-triphosphate  (cytosol)
   Genes: NC_010655_1_95

5. GTP 8,9-hydrolase, EC 3.5.4.16
   H2O + GTP → H+ + Formamidopyrimidine nucleoside triphosphate  (cytosol)
   Genes: NC_010655_1_95